Galactose metabolism in Lactobacillus kefiranofaciens
Subsystem of Lactobacillus kefiranofaciens strain KR (Tjmoutinho/Lactobacillus), a genome-scale metabolic model of Lactobacillus kefiranofaciens. It holds 13 reactions and 14 genes.
The model file names no subsystems; reactions are grouped by the subsystem or pathway that their identifiers have in BiGG, VMH, KEGG or MetaCyc, so a group may be only a fragment of its pathway.

1. UTP:D-Tagatose 6-phosphate 1-phosphotransferase (rxn02316_c), EC 2.7.1.11
   UTP + D-Tagatose 6-phosphate <-> UDP + H+ + D-Tagatose 1,6-biphosphate  (cytosol)
   Genes: 267818_._6_._peg_._1578 or 267818_._6_._peg_._1579

2. CTP:D-Tagatose 6-phosphate 1-phosphotransferase (rxn02315_c), EC 2.7.1.11
   CTP + D-Tagatose 6-phosphate <-> H+ + CDP + D-Tagatose 1,6-biphosphate  (cytosol)
   Genes: 267818_._6_._peg_._1578 or 267818_._6_._peg_._1579

3. ATP:D-tagatose-6-phosphate 1-phosphotransferase (rxn02314_c), EC 2.7.1.11, 2.7.1.144, 2.7.1.56
   ATP + D-Tagatose 6-phosphate <-> ADP + H+ + D-Tagatose 1,6-biphosphate  (cytosol)
   Genes: 267818_._6_._peg_._1599 or 267818_._6_._peg_._1450 or (267818_._6_._peg_._1578 or 267818_._6_._peg_._1579) or 267818_._6_._peg_._474

4. ITP:D-Tagatose 6-phosphate 1-phosphotransferase (rxn02317_c), EC 2.7.1.11
   ITP + D-Tagatose 6-phosphate <-> H+ + IDP + D-Tagatose 1,6-biphosphate  (cytosol)
   Genes: 267818_._6_._peg_._1578 or 267818_._6_._peg_._1579

5. UDPglucose 4-epimerase (rxn00214_c), EC 5.1.3.2
   UDP-glucose <-> UDP-galactose  (cytosol)
   Genes: 267818_._6_._peg_._480

6. UDP-D-galactopyranose furanomutase (rxn00358_c), EC 5.4.99.9
   UDP-galactose <-> UDP-D-galacto-1,4-furanose  (cytosol)
   Genes: 267818_._6_._peg_._1048

7. UTP:alpha-D-galactose-1-phosphate uridylyltransferase (rxn00355_c), EC 2.7.7.10
   UTP + D-Galactose 1-phosphate <-> PPi + UDP-galactose  (cytosol)
   Genes: 267818_._6_._peg_._473 or 267818_._6_._peg_._50

8. a-galactosidase (stachyose) (rxn02596_c), EC 3.2.1.22
   H2O + Stachyose -> Galactose + Melitose  (cytosol)
   Genes: 267818_._6_._peg_._1338 or 267818_._6_._peg_._1339 or 267818_._6_._peg_._467 or 267818_._6_._peg_._928

9. melibiose galactohydrolase (rxn00817_c), EC 3.2.1.22
   H2O + Melibiose <-> D-Glucose + Galactose  (cytosol)
   Genes: 267818_._6_._peg_._1338 or 267818_._6_._peg_._1339 or 267818_._6_._peg_._467 or 267818_._6_._peg_._928

10. ATP:D-galactose 1-phosphotransferase (rxn00808_c), EC 2.7.1.6
   ATP + Galactose <-> ADP + H+ + D-Galactose 1-phosphate  (cytosol)
   Genes: 267818_._6_._peg_._474

11. Raffinose galactohydrolase (rxn00818_c), EC 3.2.1.22
   H2O + Melitose -> Sucrose + Galactose  (cytosol)
   Genes: 267818_._6_._peg_._1338 or 267818_._6_._peg_._1339 or 267818_._6_._peg_._467 or 267818_._6_._peg_._928

12. sucrose glucohydrolase (rxn00575_c), EC 3.2.1.10, 3.2.1.20, 3.2.1.48
   H2O + Sucrose -> D-Glucose + D-Fructose  (cytosol)
   Genes: 267818_._6_._peg_._30

13. rxn03838 (rxn03838_c), EC 3.2.1.22
   H2O + Manninotriose -> Galactose + Melibiose  (cytosol)
   Genes: 267818_._6_._peg_._1338 or 267818_._6_._peg_._1339 or 267818_._6_._peg_._467 or 267818_._6_._peg_._928